Aflatoxin biosynthesis in Chlamydia trachomatis F/SotonF3
Subsystem of Path2Models BMID000000142571, a genome-scale metabolic model of Chlamydia trachomatis F/SotonF3. It holds 1 reaction and 4 genes.
The model assigns no subsystems; reactions are grouped by the KEGG pathway of their KEGG reaction, so a group may be only a fragment of its pathway. Arrows are two-way because the pipeline did not curate directions.

- H(+) + malonyl-CoA(5-) + ADP + phosphate ⇌ acetyl-CoA(4-) + ATP + bicarbonate in the intracellular. Acetyl-CoA:carbon-dioxide ligase (ADP-forming) (EC 6.4.1.2), encoded by SOTONF3_00125 or SOTONF3_00126 or SOTONF3_00274 or SOTONF3_00302. KEGG R00742.

Genes: SOTONF3_00125, SOTONF3_00126, SOTONF3_00274, SOTONF3_00302